A KEGG organism pathway
Organism: Bordetella pertussis B1917 (Prokaryotes > Bacteria > Betaproteobacteria > Bordetella)
Projected from a reference pathway through KEGG orthologs, so not all of it need apply to this organism.

Reaction sequence 1:
1. Acetyl-CoA + Oxaloacetate <=> Citrate. Citrate + CoA <=> Acetyl-CoA + H2O + Oxaloacetate (R00351, EC 2.3.3.1). Catalysed by citrate synthase: gltA (B1917_2270), B1917_2504.
2. Citrate <=> cis-Aconitate. Citrate <=> cis-Aconitate + H2O (R01325, EC 4.2.1.3). Catalysed by aconitate hydratase: acnA (B1917_1788); aconitate hydratase 2 / 2-methylisocitrate dehydratase: acnB (B1917_1795).
3. cis-Aconitate <=> Isocitrate. Isocitrate <=> cis-Aconitate + H2O (R01900, EC 4.2.1.3). Catalysed by aconitate hydratase: acnA; aconitate hydratase 2 / 2-methylisocitrate dehydratase: acnB.
4. Isocitrate => Glyoxylate. Isocitrate <=> Succinate + Glyoxylate (R00479, EC 4.1.3.1). Catalysed by isocitrate/methylisocitrate lyase: aceA (B1917_1863).
5. Acetyl-CoA + Glyoxylate <=> (S)-Malate. (S)-Malate + CoA <=> Acetyl-CoA + H2O + Glyoxylate (R00472, EC 2.3.3.9). Catalysed by malate synthase: glcB (B1917_3691).
6. (S)-Malate <=> Oxaloacetate. (S)-Malate + NAD+ <=> Oxaloacetate + NADH + H+ (R00342, EC 1.1.1.37). Catalysed by malate dehydrogenase: mdH (B1917_2277).

Further reactions:
- Acetyl-CoA => Acetoacetyl-CoA. 2 Acetyl-CoA <=> CoA + Acetoacetyl-CoA (R00238, EC 2.3.1.16, 2.3.1.9). Catalysed by acetyl-CoA C-acetyltransferase: B1917_1299, B1917_0452, B1917_3580, B1917_1838, B1917_1877, B1917_3397, B1917_0334.
- Acetoacetyl-CoA => (R)-3-Hydroxybutanoyl-CoA. (R)-3-Hydroxybutanoyl-CoA + NADP+ <=> Acetoacetyl-CoA + NADPH + H+ (R01977, EC 1.1.1.36). Catalysed by acetoacetyl-CoA reductase: fabG (B1917_2704).
- (R)-3-Hydroxybutanoyl-CoA => Crotonoyl-CoA. (R)-3-Hydroxybutanoyl-CoA <=> Crotonoyl-CoA + H2O (R03027, EC 4.2.1.55). Catalysed by 3-hydroxybutyryl-CoA dehydratase: B1917_1301.
- 2-Phosphoglycolate => Glycolate. 2-Phosphoglycolate + H2O <=> Glycolate + Orthophosphate (R01334, EC 3.1.3.18). Catalysed by phosphoglycolate phosphatase: B1917_3506, gph (B1917_0558), B1917_3377.
- Glycolate + Oxygen <=> Glyoxylate + Hydrogen peroxide (R00475, EC 1.1.3.15). Catalysed by glycolate dehydrogenase FAD-linked subunit: glcD (B1917_0928); glycolate dehydrogenase FAD-binding subunit: glcE (B1917_0929); glycolate dehydrogenase iron-sulfur subunit: glcF (B1917_0930).
- Hydrogen peroxide => Oxygen. 2 Hydrogen peroxide <=> Oxygen + 2 H2O (R00009, EC 1.11.1.6). Catalysed by catalase: katA (B1917_3863).
- Glycine => L-Serine. 5,10-Methylenetetrahydrofolate + Glycine + H2O <=> Tetrahydrofolate + L-Serine (R00945, EC 2.1.2.1). Catalysed by glycine hydroxymethyltransferase: glyA (B1917_0881).
- Hydroxypyruvate => D-Glycerate. D-Glycerate + NAD+ <=> Hydroxypyruvate + NADH + H+ (R01388, EC 1.1.1.81). Catalysed by glyoxylate/hydroxypyruvate reductase: B1917_2212, B1917_0287.
- Hydroxypyruvate => D-Glycerate. D-Glycerate + NADP+ <=> Hydroxypyruvate + NADPH + H+ (R01392, EC 1.1.1.79, 1.1.1.81). Catalysed by glyoxylate/hydroxypyruvate reductase: B1917_2212, B1917_0287.
- Glycine => Ammonia. Glycine + Tetrahydrofolate + NAD+ <=> 5,10-Methylenetetrahydrofolate + Ammonia + CO2 + NADH + H+ (R01221, EC 1.4.1.27). Catalysed by glycine cleavage system P protein (glycine dehydrogenase): gcvP (B1917_0201); dihydrolipoyl dehydrogenase: odhL (B1917_2721), lpdA (B1917_2852), lpdA (B1917_3438), B1917_2106; glycine cleavage system T protein (aminomethyltransferase): gcvT (B1917_0199); glycine cleavage system H protein: gcvH (B1917_0200).
- L-threo-3-Methylaspartate => Mesaconate. L-threo-3-Methylaspartate <=> Mesaconate + Ammonia (R03696, EC 4.3.1.2). Catalysed by methylaspartate ammonia-lyase: B1917_0643, B1917_2973.
- Formate <=> CO2. Formate + NAD+ <=> H+ + CO2 + NADH (R00519, EC 1.17.1.9). Catalysed by formate dehydrogenase: B1917_1435; formate dehydrogenase major subunit: fdhA (B1917_2385); formate dehydrogenase subunit gamma: fdhC (B1917_2382).
- Glycolate <=> Glyoxylate. Glycolate + NADP+ <=> Glyoxylate + NADPH + H+ (R00465, EC 1.1.1.79). Catalysed by glyoxylate/hydroxypyruvate reductase: B1917_2212, B1917_0287.
- Glycolate => Glyoxylate. Glycolate + Acceptor <=> Glyoxylate + Reduced acceptor (R00476, EC 1.1.99.14). Catalysed by glycolate dehydrogenase FAD-linked subunit: glcD; glycolate dehydrogenase FAD-binding subunit: glcE; glycolate dehydrogenase iron-sulfur subunit: glcF.
- D-Glycerate => 2-Phospho-D-glycerate. D-Glycerate + ATP <=> 2-Phospho-D-glycerate + ADP (R08572, EC 2.7.1.165). Catalysed by glycerate 2-kinase: garK (B1917_3114).
- Acetate => Acetyl-CoA. ATP + Acetate + CoA <=> AMP + Diphosphate + Acetyl-CoA (R00235, EC 6.2.1.1). Catalysed by acetyl-CoA synthetase: B1917_2288, B1917_0961, B1917_2320.
- N-Formylderivatives => Formate. Formamide + H2O <=> Formate + Ammonia (R00524, EC 3.5.1.49). Catalysed by formamidase: fmdA (B1917_1438).
- N-Formylderivatives => Formate. N-Formyl-L-glutamate + H2O <=> Formate + L-Glutamate (R00525, EC 3.5.1.68). Catalysed by N-formylglutamate deformylase: B1917_1125.
- N-Formylderivatives => Formate. 10-Formyltetrahydrofolate + H2O <=> Formate + Tetrahydrofolate (R00944, EC 3.5.1.10). Catalysed by formyltetrahydrofolate deformylase: purU (B1917_1345), purU (B1917_0568).
- N-Formylderivatives => Formate. L-Formylkynurenine + H2O <=> Formate + L-Kynurenine (R01959, EC 3.5.1.9). Catalysed by arylformamidase: B1917_0303; arylformamidase: B1917_2621.
- meso-Tartaric acid <=> 2-Hydroxy-3-oxosuccinate. meso-Tartaric acid + NAD+ <=> 2-Hydroxy-3-oxosuccinate + NADH + H+ (R02545, EC 1.1.1.93). Catalysed by tartrate dehydrogenase/decarboxylase / D-malate dehydrogenase: B1917_2199.
- (R,R)-Tartaric acid <=> 2-Hydroxy-3-oxosuccinate. (R,R)-Tartaric acid + NAD+ <=> 2-Hydroxy-3-oxosuccinate + NADH + H+ (R06180, EC 1.1.1.93). Catalysed by tartrate dehydrogenase/decarboxylase / D-malate dehydrogenase: B1917_2199.

Compounds on the reference map, across all species:
Oxygen; CO2; Ammonia; Pyruvate; Acetyl-CoA; L-Glutamate; 2-Oxoglutarate; Hydrogen peroxide; Acetate; Oxaloacetate; Glycine; Succinate; Glyoxylate; Formate; L-Glutamine; L-Serine; Succinyl-CoA; Propanoyl-CoA; Glycerone phosphate; Butanoyl-CoA; (S)-Malate; Citrate; Glycolate; Hydroxypyruvate; 3-Phospho-D-glycerate; Oxalate; D-Glycerate; Glycolaldehyde; Isocitrate; Oxalyl-CoA; Acetoacetyl-CoA; cis-Aconitate; meso-Tartaric acid; 2-Phospho-D-glycerate; (S)-Methylmalonyl-CoA; Formyl-CoA; Crotonoyl-CoA; Pentanoyl-CoA; (R,R)-Tartaric acid; Dihydroxyfumarate; 2-Phosphoglycolate; 4-Hydroxy-2-oxoglutarate; 2-Hydroxy-3-oxopropanoate; D-Ribulose 1,5-bisphosphate; (R)-Methylmalonyl-CoA; Ethylene glycol; Mesaconate; 3-Ethylmalate; 3-Oxalomalate; 3-Propylmalate; Formyl phosphate; 2-Hydroxy-3-oxoadipate; 2-Hydroxy-3-oxosuccinate; trans-2,3-Epoxysuccinate; (R)-3-Hydroxybutanoyl-CoA; L-threo-3-Methylaspartate; L-Malyl-CoA; L-erythro-3-Methylmalyl-CoA; 2-Methylfumaryl-CoA; N-Formylderivatives; (2S)-Ethylmalonyl-CoA; (2S)-Methylsuccinyl-CoA; (2R)-Ethylmalonyl-CoA; D-Ribulose 1-phosphate

Name of this pathway: Glyoxylate and dicarboxylate metabolism - Bordetella pertussis B1917
KEGG pathway bpet00630
Class: Metabolism > Carbohydrate metabolism

Modules complete in this genome:
- Glyoxylate cycle (M00012)
- Glycine cleavage system (M00621)

Related pathways:
- Glycolysis / Gluconeogenesis; Citrate cycle (TCA cycle); Pentose phosphate pathway; Ascorbate and aldarate metabolism; Fatty acid degradation; Purine metabolism; Alanine, aspartate and glutamate metabolism; Glycine, serine and threonine metabolism; Pyruvate metabolism; Carbon fixation by Calvin cycle; Vitamin B6 metabolism; Nitrogen metabolism
